Nucleotide salvage pathway in Escherichia coli KTE41
Subsystem of AGORA2 Escherichia coli KTE41, a genome-scale metabolic model of Escherichia coli KTE41, version 2.01. It holds 4 reactions and 4 genes.

- Adenine + 5-Phospho-alpha-D-ribose 1-diphosphate → AMP + Diphosphate in the cytosol. Adenine Phosphoribosyltransferase (EC 2.4.2.7, 2.4.2.8), encoded by WGC_RS17910.
- Guanine + 5-Phospho-alpha-D-ribose 1-diphosphate → GMP + Diphosphate in the cytosol. Guanine Phosphoribosyltransferase (EC 2.4.2.22, 2.4.2.7, 2.4.2.8), encoded by WGC_RS20220 or WGC_RS18915.
- Hypoxanthine + 5-Phospho-alpha-D-ribose 1-diphosphate → IMP + Diphosphate in the cytosol. Hypoxanthine Phosphoribosyltransferase (Hypoxanthine) (EC 2.4.2.8), encoded by WGC_RS20220.
- 5-Phospho-alpha-D-ribose 1-diphosphate + uracil → Diphosphate + UMP in the cytosol. uracil phosphoribosyltransferase (EC 2.4.2.9), encoded by unknown gene and WGC_RS07905.

Genes: WGC_RS17910, WGC_RS20220, WGC_RS18915, WGC_RS07905